One subsystem of 1354.41 (emmamglass/PATHGENN), a genome-scale metabolic model of Enterococcus hirae: 65 reactions and 55 genes.
The model file names no subsystems; reactions are grouped by the subsystem or pathway that their identifiers have in BiGG, VMH, KEGG or MetaCyc, so a group may be only a fragment of its pathway.
The model names genes by KEGG entries, such as nfn:NFRAN_0026. These are probably homologs, not this organism's own genes.

1. CARBPSYN-RXN, EC 6.3.5.5
   L-Glutamine + H2CO3 + H2O + 2 ATP → L-Glutamate + Carbamoylphosphate + 2 ADP + Phosphate + 2 H+  (cytosol)
   Genes: haxi:HAALTHF_04080n or nfn:NFRAN_0026 or ehr:EHR_12115 or ehr:EHR_12120

2. ASPCARBTRANS-RXN, EC 2.1.3.2
   L-Aspartate + Carbamoylphosphate → N-Carbamoyl-L-aspartate + Phosphate + H+  (cytosol)
   Genes: ehr:EHR_12130 or smag:AN936_04810

3. Dihydroorotase, EC 3.5.2.3
   H+ + N-Carbamoyl-L-aspartate ⇌ H2O + S-Dihydroorotate  (cytosol)
   Genes: fpla:A4U99_10170 or ehr:EHR_12125 or ehr:EHR_01550

4. (S)-Dihydroorotate:Nad+ Oxidoreductase, EC 1.3.1.14, 1.3.3.2
   NAD + S-Dihydroorotate ⇌ NADH + Orotate + H+  (cytosol)
   Genes: metz:METMT2_1214 or tsu:Tresu_2513 or ehr:EHR_12105 or mmh:Mmah_1462

5. OPRT, EC 2.4.2.10
   Orotidylic acid + PPi + H+ ⇌ PRPP + Orotate  (cytosol)
   Genes: ehr:EHR_12095

6. UMP diphosphorylase, EC 2.4.2.9
   Uracil + PRPP → PPi + H+ + UMP  (cytosol)
   Genes: ehr:EHR_12140 or ehr:EHR_01960

7. Ump Kinase, EC 2.7.4.14, 2.7.4.22, 2.7.4.4
   ATP + H+ + UMP ⇌ ADP + UDP  (cytosol)
   Genes: ehr:EHR_10255 or ehr:EHR_13565

8. ITP:uridine 5'-phosphotransferase, EC 2.7.1.48
   ITP + Uridine ⇌ H+ + IDP + UMP  (cytosol)
   Genes: ehr:EHR_03945

9. ITP:cytidine 5'-phosphotransferase, EC 2.7.1.48
   ITP + Cytidine ⇌ CMP + H+ + IDP  (cytosol)
   Genes: ehr:EHR_03945

10. dUTP:uridine 5'-phosphotransferase, EC 2.7.1.48
   Uridine + dUTP ⇌ H+ + UMP + dUDP  (cytosol)
   Genes: ehr:EHR_03945

11. dGTP:uridine 5'-phosphotransferase, EC 2.7.1.48
   dGTP + Uridine ⇌ H+ + UMP + dGDP  (cytosol)
   Genes: ehr:EHR_03945

12. GTP:uridine 5'-phosphotransferase, EC 2.7.1.48
   GTP + Uridine ⇌ GDP + H+ + UMP  (cytosol)
   Genes: ehr:EHR_03945

13. UTP:uridine 5'-phosphotransferase, EC 2.7.1.48
   UTP + Uridine ⇌ UDP + H+ + UMP  (cytosol)
   Genes: ehr:EHR_03945

14. dCTP:uridine 5'-phosphotransferase, EC 2.7.1.48
   Uridine + dCTP ⇌ H+ + UMP + dCDP  (cytosol)
   Genes: ehr:EHR_03945

15. dTTP:uridine 5'-phosphotransferase, EC 2.7.1.48
   Uridine + TTP ⇌ H+ + UMP + dTDP  (cytosol)
   Genes: ehr:EHR_03945

16. ATP:uridine 5'-phosphotransferase, EC 2.7.1.48
   ATP + Uridine ⇌ ADP + H+ + UMP  (cytosol)
   Genes: ehr:EHR_03945

17. dATP:uridine 5'-phosphotransferase, EC 2.7.1.48
   dATP + Uridine ⇌ H+ + UMP + dADP  (cytosol)
   Genes: ehr:EHR_03945

18. Rxnqt-4150, EC 3.1.3.5
   H2O + UMP → Phosphate + Uridine  (cytosol)
   Genes: pbd:PBOR_07540 or pof:GS400_16015

19. Cytidine Deaminase, EC 3.5.4.5
   Cytidine + H2O + H+ ⇌ Uridine + NH3  (cytosol)
   Genes: dau:Daud_2046 or sagp:V193_04415 or ehr:EHR_04695

20. Uridine:Phosphate Alpha-D-Ribosyltransferase, EC 2.4.2.2, 2.4.2.3
   Phosphate + Uridine ⇌ Uracil + Ribose 1-phosphate  (cytosol)
   Genes: ehr:EHR_04705

21. deoxyuridine:orthophosphate 2-deoxy-D-ribosyltransferase, EC 2.4.2.1, 2.4.2.23, 2.4.2.3
   Phosphate + Deoxyuridine ⇌ Uracil + deoxyribose-1-phosphate  (cytosol)
   Genes: ehr:EHR_04665 or ehr:EHR_04660 or ehr:EHR_04705

22. Thymidine:Phosphate Deoxy-Alpha-D-Ribosyltransferase, EC 2.4.2.2, 2.4.2.4
   Phosphate + Thymidine ⇌ Thymine + deoxyribose-1-phosphate  (cytosol)
   Genes: ehr:EHR_04705

23. Cytidine:orthophosphate alpha-D-ribosyltransferase, EC 2.4.2.2
   Cytosine + Ribose 1-phosphate → Phosphate + Cytidine  (cytosol)
   Genes: ehr:EHR_04705

24. dCTP:cytidine 5'-phosphotransferase, EC 2.7.1.48
   dCTP + Cytidine ⇌ CMP + H+ + dCDP  (cytosol)
   Genes: ehr:EHR_03945

25. 2'-Deoxycytidine diphosphate:oxidized-thioredoxin 2'-oxidoreductase, EC 1.17.4.1
   CDP + trdrd ⇌ dCDP + H2O + trdox  (cytosol)
   Genes: faa:HMPREF0389_01621 or ehr:EHR_02385 or ehr:EHR_02380 or ehr:EHR_12480 or jpo:G7058_09485

26. Cytidylate Kinase, EC 2.7.4.14, 2.7.4.25
   dCMP + ATP + H+ ⇌ ADP + dCDP  (cytosol)
   Genes: ehr:EHR_13565

27. Dcdp Phosphotransferase, EC 2.7.4.6
   ATP + dCDP ⇌ dCTP + ADP  (cytosol)
   Genes: ehr:EHR_01450

28. dCTP nucleotidohydrolase, EC 3.6.1.12, 3.6.1.65, 3.6.1.9
   dCTP + H2O → PPi + 2 H+ + dCMP  (cytosol)
   Genes: sulf:CAP31_09545

29. Dcmp Aminohydrolase, EC 3.5.4.12
   H2O + H+ + dCMP ⇌ NH3 + dUMP  (cytosol)
   Genes: ehr:EHR_12745

30. ATP:deoxyuridine 5'-phosphotransferase, EC 2.7.1.21
   ATP + Deoxyuridine ⇌ dUMP + ADP + H+  (cytosol)
   Genes: ehr:EHR_01990

31. ATP:dUMP phosphotransferase, EC 2.7.4.4, 2.7.4.9
   ATP + H+ + dUMP ⇌ ADP + dUDP  (cytosol)
   Genes: ehr:EHR_07970 or ace:Acel_1971

32. 2'-Deoxyuridine 5'-diphosphate:oxidized-thioredoxin, EC 1.17.4.1
   UDP + trdrd ⇌ dUDP + H2O + trdox  (cytosol)
   Genes: faa:HMPREF0389_01621 or ehr:EHR_02385 or ehr:EHR_02380 or ehr:EHR_12480 or jpo:G7058_09485

33. Dudp Phosphotransferase, EC 2.7.4.6
   ATP + dUDP ⇌ dUTP + ADP  (cytosol)
   Genes: ehr:EHR_01450

34. Dutp Pyrophosphatase, EC 3.6.1.19, 3.6.1.23
   H2O + dUTP → PPi + 2 H+ + dUMP  (cytosol)
   Genes: ehr:EHR_05460 or gct:GC56T3_0826 or ntr:B0W44_04475

35. 5'-Nucleotidase (Dump), EC 3.1.3.5
   H2O + dUMP → Phosphate + Deoxyuridine  (cytosol)
   Genes: pbd:PBOR_07540 or pof:GS400_16015 or cth:Cthe_2359

36. Deoxycytidine aminohydrolase, EC 3.5.4.14, 3.5.4.5
   Deoxycytidine + H2O + H+ ⇌ Deoxyuridine + NH3  (cytosol)
   Genes: dau:Daud_2046 or sagp:V193_04415 or ehr:EHR_04695

37. 5,10-Methylenetetrahydrofolate:dUMP C-methyltransferase, EC 2.1.1.45
   5-10-Methylenetetrahydrofolate + dUMP → dTMP + Dihydrofolate  (cytosol)
   Genes: ehr:EHR_13450

38. ATP:thymidine 5'-phosphotransferase, EC 2.7.1.21
   Thymidine + ATP ⇌ dTMP + ADP + H+  (cytosol)
   Genes: ehr:EHR_01990

39. Thymidylate Kinase, EC 2.7.4.12, 2.7.4.13, 2.7.4.9
   ATP + H+ + dTMP ⇌ ADP + dTDP  (cytosol)
   Genes: ehr:EHR_07970 or ace:Acel_1971

40. Dtdp Phosphotransferase, EC 2.7.4.6
   dTDP + ATP ⇌ TTP + ADP  (cytosol)
   Genes: ehr:EHR_01450

41. dTTP:cytidine 5'-phosphotransferase, EC 2.7.1.48
   TTP + Cytidine ⇌ CMP + H+ + dTDP  (cytosol)
   Genes: ehr:EHR_03945

42. 5'-nucleotidase (dTMP), EC 3.1.3.35, 3.1.3.5
   H2O + dTMP → Phosphate + Thymidine  (cytosol)
   Genes: pbd:PBOR_07540 or pof:GS400_16015 or cth:Cthe_2359

43. dUTP:cytidine 5'-phosphotransferase, EC 2.7.1.48
   dUTP + Cytidine ⇌ CMP + H+ + dUDP  (cytosol)
   Genes: ehr:EHR_03945

44. Thioredoxin Reductase (Nadph), EC 1.6.4.5, 1.8.1.9
   trdox + NADPH + H+ ⇌ trdrd + NADP  (cytosol)
   Genes: ehr:EHR_08800 or gaa:HX109_03635 or kpf:IX53_09990 or tum:CBW65_01530 or emt:CPZ25_015905 or sphz:E3D81_00260 or goc:CXX93_12790

45. 5'-Nucleotidase (Dcmp), EC 3.1.3.-, 3.1.3.5
   H2O + dCMP → Phosphate + Deoxycytidine  (cytosol)
   Genes: pbd:PBOR_07540 or pof:GS400_16015 or cth:Cthe_2359

46. dCDP nucleotidohydrolase, EC 3.6.1.12, 3.6.1.6
   H2O + dCDP → Phosphate + 2 H+ + dCMP  (cytosol)
   Genes: sulf:CAP31_09545

47. UTP:cytidine 5'-phosphotransferase, EC 2.7.1.48
   UTP + Cytidine ⇌ UDP + CMP + H+  (cytosol)
   Genes: ehr:EHR_03945

48. dGTP:cytidine 5'-phosphotransferase, EC 2.7.1.48
   dGTP + Cytidine ⇌ CMP + H+ + dGDP  (cytosol)
   Genes: ehr:EHR_03945

49. ATP:cytidine 5'-phosphotransferase, EC 2.7.1.-, 2.7.1.213, 2.7.1.48
   ATP + Cytidine ⇌ ADP + CMP + H+  (cytosol)
   Genes: ehr:EHR_03945

50. GTP:cytidine 5'-phosphotransferase, EC 2.7.1.-, 2.7.1.48
   GTP + Cytidine ⇌ GDP + CMP + H+  (cytosol)
   Genes: ehr:EHR_03945

51. dATP:cytidine 5'-phosphotransferase, EC 2.7.1.48
   dATP + Cytidine ⇌ CMP + H+ + dADP  (cytosol)
   Genes: ehr:EHR_03945

52. Dihydroorotate Dehydrogenase (Ambiguous), EC 1.3.3.1, 1.3.98.1
   O2 + S-Dihydroorotate → H2O2 + Orotate  (cytosol)
   Genes: ehr:EHR_11760

53. Cytidylate Kinase, EC 2.7.4.14, 2.7.4.25
   ATP + CMP + H+ ⇌ ADP + CDP  (cytosol)
   Genes: ehr:EHR_13565

54. ATP:CDP phosphotransferase, EC 2.7.4.6
   ATP + CDP ⇌ ADP + CTP  (cytosol)
   Genes: ehr:EHR_01450

55. ATP:UDP phosphotransferase, EC 2.7.4.6
   ATP + UDP ⇌ UTP + ADP  (cytosol)
   Genes: ehr:EHR_01450

56. CTP synthase, EC 6.3.4.2
   H2O + ATP + L-Glutamine + UTP → ADP + Phosphate + L-Glutamate + CTP + 2 H+  (cytosol)
   Genes: ehr:EHR_07865

57. Utp:Ammonia Ligase (Adp-Forming), EC 6.3.4.2
   ATP + NH3 + UTP → ADP + Phosphate + CTP + 2 H+  (cytosol)
   Genes: ehr:EHR_07865

58. Atp:2'-Deoxy-5-Hydroxymethylcytidine-5'-Diphosphate Phosphotransferase, EC 2.7.4.6
   2'-Deoxy-5-hydroxymethylcytidine-5'-diphosphate + ATP ⇌ 2'-Deoxy-5-hydroxymethylcytidine-5'-triphosphate + ADP  (cytosol)
   Genes: ehr:EHR_01450

59. Cytidine-5'-Monophosphate Phosphohydrolase, EC 3.1.3.5, 3.1.3.91
   H2O + CMP → Phosphate + Cytidine  (cytosol)
   Genes: pbd:PBOR_07540 or pof:GS400_16015

60. ODCase, EC 4.1.1.23
   H+ + Orotidylic acid → CO2 + UMP  (cytosol)
   Genes: ehr:EHR_12100

61. 2',3'-Cyclic UMP 3'-nucleotidohydrolase, EC 3.1.4.16
   2',3'-Cyclic UMP + H2O ⇌ 3'-UMP + H+  (cytosol)
   Genes: ehr:EHR_01475

62. 3'-nucleotidase (3'-UMP), EC 3.1.3.6
   H2O + 3'-UMP → Phosphate + Uridine  (cytosol)
   Genes: ehr:EHR_01475

63. 2',3'-Cyclic CMP 3'-nucleotidohydrolase, EC 3.1.4.16
   2',3'-Cyclic CMP + H2O ⇌ 3'-CMP + H+  (cytosol)
   Genes: ehr:EHR_01475

64. 3'-nucleotidase (3'-cMP), EC 3.1.3.6
   H2O + 3'-CMP → Phosphate + Cytidine  (cytosol)
   Genes: ehr:EHR_01475

65. Cytidine-5'-Monophosphate Phosphoribohydrolase, EC 3.2.2.10
   H2O + CMP ⇌ Cytosine + alpha-D-Ribose 5-phosphate  (cytosol)
   Genes: plq:AA042_00860

Subsystem: Pyrimidine metabolism